Riboflavin metabolism in Carboxydothermus hydrogenoformans Z-2901
Subsystem of KBase model GCF_000012865.1, a genome-scale metabolic model of Carboxydothermus hydrogenoformans Z-2901. It holds 9 reactions and 5 genes.
The model file names no subsystems; reactions are grouped by the subsystem or pathway that their identifiers have in BiGG, VMH, KEGG or MetaCyc, so a group may be only a fragment of its pathway.

- D-Ribulose5-phosphate -> Formate + H+ + 3-4-dihydroxy-2-butanone4-phosphate in the cytosol. D-ribulose 5-phosphate formate-lyase (L-3,4-dihydroxybutan-2-one 4-phosphate-forming) (EC 4.1.99.12), encoded by CHY_RS06860.
- 4--1-D-Ribitylamino-5-aminouracil + 3-4-dihydroxy-2-butanone4-phosphate <-> 2 H2O + Phosphate + H+ + 6-7-Dimethyl-8--1-D-ribityllumazine in the cytosol. 5-amino-6-(D-ribitylamino)uracil butanedionetransferase (EC 2.5.1.78), encoded by CHY_RS06855.
- H+ + 2 6-7-Dimethyl-8--1-D-ribityllumazine -> Riboflavin + 4--1-D-Ribitylamino-5-aminouracil in the cytosol. 6,7-Dimethyl-8-(1-D-ribityl)lumazine:6,7-dimethyl-8-(1-D-ribityl)lumazine 2,3-butanediyltransferase (EC 2.5.1.9), encoded by CHY_RS06865.
- ATP + Riboflavin <-> ADP + FMN + H+ in the cytosol. ATP:riboflavin 5'-phosphotransferase (EC 2.7.1.26), encoded by CHY_RS08225.
- ATP + FMN -> PPi + FAD in the cytosol. ATP:FMN adenylyltransferase (EC 2.7.7.2), encoded by CHY_RS08225.
- 3 H2O + GTP -> PPi + Formate + 3 H+ + 2,5-Diamino-6-(5'-phosphoribosylamino)-4-pyrimidineone in the cytosol. GTP 7,8-8,9-dihydrolase (diphosphate-forming) (EC 3.5.4.25), encoded by CHY_RS06860.
- H2O + H+ + 2,5-Diamino-6-(5'-phosphoribosylamino)-4-pyrimidineone -> NH3 + 5-Amino-6--5-phosphoribosylaminouracil in the cytosol. 2,5-Diamino-6-hydroxy-4-(5-phosphoribosylamino)-pyrimidine 2-aminohydrolase (EC 3.5.4.26), encoded by CHY_RS06870.
- NADP + 5-Amino-6--5-phosphoribitylaminouracil <-> NADPH + H+ + 5-Amino-6--5-phosphoribosylaminouracil in the cytosol. 5-amino-6-(5-phosphoribitylamino)uracil:NADP+ 1'-oxidoreductase (EC 1.1.1.193), encoded by CHY_RS06870.
- H2O + 5-Amino-6--5-phosphoribitylaminouracil -> Phosphate + 4--1-D-Ribitylamino-5-aminouracil in the cytosol. pyrimidine phosphatase (EC 3.1.3.-, 3.1.3.104), no gene assigned.